Isoquinoline alkaloid biosynthesis in Toxoplasma gondii ME49
Subsystem of model_Tgondii (BioSystemsUM/merlinv4_paper), a genome-scale metabolic model of Toxoplasma gondii ME49. It holds 9 reactions and 4 genes.

reaction | equation | compartment | EC | gene rule | PMID
R04300__in: Dopamine + H2O + Oxygen <=> 3,4-Dihydroxyphenylacetaldehyde + Ammonia + Hydrogen peroxide | H2O + Oxygen + Dopamine ⇌ Ammonia + 3,4-Dihydroxyphenylacetaldehyde + Hydrogen peroxide | inside | 1.4.3.4, 1.4.9.2, 1.4.3.21 | LSD1 [TGME49_242415] | -
R00734__in: L-Tyrosine + 2-Oxoglutarate <=> 3-(4-Hydroxyphenyl)pyruvate + L-Glutamate | L-Tyrosine + 2-Oxoglutarate ⇌ L-Glutamate + 3-(4-Hydroxyphenyl)pyruvate | inside | 2.6.1.57, 2.6.1.5, 2.6.1.1, 2.6.1.9 | TGME49_248600 or TGME49_314295 or TGME49_310680 | -
R05889__in: Deacetylisoipecoside <=> Demethylisoalangiside | Deacetylisoipecoside ⇌ Demethylisoalangiside | inside | - | - | -
R04701__in: 6-Hydroxyprotopine <=> Dihydrosanguinarine + 2 H2O | 6-Hydroxyprotopine ⇌ 2 H2O + Dihydrosanguinarine | inside | - | - | -
R05887__in: Deacetylipecoside <=> Demethylalangiside | Deacetylipecoside ⇌ Demethylalangiside | inside | - | - | -
R04769__in: 7-O-Acetylsalutaridinol <=> Thebaine + Acetate | 7-O-Acetylsalutaridinol ⇌ Acetate + Thebaine | inside | 4.2.99.24 | - | -
R11691__in: (13S,14R)-1,8-Dihydroxy-13-O-acetyl-N-methylcanadine <=> 4'-O-Desmethyl-3-O-acetylpapaveroxine + H+ | (13S,14R)-1,8-Dihydroxy-13-O-acetyl-N-methylcanadine ⇌ H+ + 4'-O-Desmethyl-3-O-acetylpapaveroxine | inside | - | - | -
R10018__in: Papaveroxine <=> Narcotine hemiacetal | Papaveroxine ⇌ Narcotine hemiacetal | inside | - | - | -
R11695__in: 4'-O-Desmethylpapaveroxine <=> Narcotoline hemiacetal | 4'-O-Desmethylpapaveroxine ⇌ Narcotoline hemiacetal | inside | - | - | -